One subsystem of RaH1_transposed_filled_constrained (YahyaFarooqi/AntiGEM), a genome-scale metabolic model of Bacillus subtilis subsp. subtilis str. 168: 8 reactions and 4 genes.
The model file names no subsystems; reactions are grouped by the subsystem or pathway that their identifiers have in BiGG, VMH, KEGG or MetaCyc, so a group may be only a fragment of its pathway.

1. Acetate reversible transport via proton symport
   Acetate [extracellular space] + H+ [extracellular space] <-> Acetate [cytosol] + H+ [cytosol]
   MetaNetX MNXR95429

2. CO2 transporter via diffusion
   CO2 [extracellular space] <-> CO2 [cytosol]
   MetaNetX MNXR96810

3. Glycine reversible transport via proton symport
   Glycine [extracellular space] + H+ [extracellular space] <-> Glycine [cytosol] + H+ [cytosol]
   Rhea 28901, 28902; MetaNetX MNXR100368

4. H2O transport via diffusion
   H2O [extracellular space] <-> H2O [cytosol]
   Rhea 29668, 29669; MetaNetX MNXR98641

5. Glycolate transport via proton symport, reversible
   Glycolate [extracellular space] + H+ [extracellular space] <-> Glycolate [cytosol] + H+ [cytosol]
   Genes: lctP or lutP
   Rhea 29414, 29413; MetaNetX MNXR100334

6. O2 transport  diffusion
   O2 [extracellular space] <-> O2 [cytosol]
   MetaNetX MNXR102090

7. Ammonia reversible transport
   Ammonium [extracellular space] <-> Ammonium [cytosol]
   Genes: amtB
   Rhea 28749, 28748; MetaNetX MNXR101950

8. Phosphate reversible transport via symport
   H+ [extracellular space] + Phosphate [extracellular space] <-> H+ [cytosol] + Phosphate [cytosol]
   Genes: pitB
   Rhea 29939, 29941; MetaNetX MNXR102872

Subsystem: Transport, extracellular